One subsystem of 154046.226 (emmamglass/ProbioticsAndWomensHealth), a genome-scale metabolic model of Hungatella hathewayi: 13 reactions and 20 genes.
The model file names no subsystems; reactions are grouped by the subsystem or pathway that their identifiers have in BiGG, VMH, KEGG or MetaCyc, so a group may be only a fragment of its pathway.
The model names genes by KEGG entries, such as csh:Closa_1978. These are probably homologs, not this organism's own genes.

1. Phosphoribosyladenosine Triphosphate:Pyrophosphate Phosphoribosyltransferase, EC 2.4.2.17
   ATP + PRPP => Phosphoribosyl-ATP + PPi + H+  (cytosol)
   Genes: csh:Closa_1978 or csh:Closa_1977

2. Phosphoribosyl-Atp Pyrophosphatase, EC 3.6.1.31
   H2O + Phosphoribosyl-ATP => Phosphoribosyl-AMP + PPi + 2 H+  (cytosol)
   Genes: csh:Closa_1982

3. 1-(5-phospho-D-ribosyl)-AMP 1,6-hydrolase, EC 3.5.4.19
   H2O + Phosphoribosyl-AMP <=> phosphoribosylformiminoaicar-phosphate  (cytosol)
   Genes: csh:Closa_1982

4. 1-(5-Phosphoribosyl)-5-[(5-Phosphoribosylamino)Methylideneamino]Imidazole-4-Carboxamide Ketol-Isomerase, EC 5.3.1.16
   phosphoribosylformiminoaicar-phosphate <=> phosphoribulosylformimino-AICAR-phosphate  (cytosol)
   Genes: cbol:CGC65_14335

5. GLUTAMIDOTRANS-RXN, EC 2.4.2.-, 4.1.3.-, 4.3.2.10
   phosphoribulosylformimino-AICAR-phosphate + L-Glutamine => AICAR + L-Glutamate + H+ + D-erythro-imidazol-glycerol-phosphate  (cytosol)
   Genes: csh:Closa_3374 or csh:Closa_3375

6. 5-Formiminotetrahydrofolate:L-glutamate N-formiminotransferase, EC 2.1.2.5
   5-Formiminotetrahydrofolate + L-Glutamate <=> N-Formimino-L-glutamate + Tetrahydrofolate  (cytosol)
   Genes: ada:A5CPEGH6_21080

7. 5-Amino-2-oxopentanoate:2-oxoglutarate aminotransferase, EC 2.6.1.9
   L-Glutamate + imidazole acetol-phosphate <=> 2-Oxoglutarate + L-histidinol-phosphate  (cytosol)
   Genes: nmk:CHR53_13335 or cdf:CD630_22000 or csh:Closa_1262 or cku:UL82_00420

8. HISTIDPHOS-RXN, EC 3.1.3.15
   L-histidinol-phosphate + H2O => L-Histidinol + Phosphate  (cytosol)
   Genes: chyo:CHH_1128 or csh:Closa_0827 or csh:Closa_0467 or tsg:HLK68_06510

9. Histidinol dehydrogenase, EC 1.1.1.23
   NAD + L-Histidinol <=> NADH + H+ + L-Histidinal  (cytosol)
   Genes: cbol:CGC65_14325

10. Histidinal dehydrogenase, EC 1.1.1.23
   L-Histidinal + H2O + NAD <=> L-Histidine + NADH + 2 H+  (cytosol)
   Genes: cbol:CGC65_14325

11. D-erythro-1-(Imidazol-4-yl)glycerol 3-phosphate hydro-lyase, EC 4.2.1.19
   D-erythro-imidazol-glycerol-phosphate => imidazole acetol-phosphate + H2O  (cytosol)
   Genes: csh:Closa_1980

12. 4-imidazolone-5-propanoate amidohydrolase, EC 3.5.2.7
   4-Imidazolone-5-propanoate + H2O => N-Formimino-L-glutamate  (cytosol)
   Genes: sphq:BWQ93_04790 or ret:RHE_PE00073

13. Imidazole acetaldehyde:NAD+ oxidoreductase, EC 1.2.1.3
   Imidazole acetaldehyde + H2O + NAD <=> 4-Imidazoleacetate + NADH + 2 H+  (cytosol)
   Genes: def:CNY67_02230

Genes: ada:A5CPEGH6_21080, chyo:CHH_1128, csh:Closa_0827, csh:Closa_0467, tsg:HLK68_06510, csh:Closa_1978, csh:Closa_1977, csh:Closa_1980, csh:Closa_1982, csh:Closa_3374, csh:Closa_3375, nmk:CHR53_13335, cdf:CD630_22000, csh:Closa_1262, cku:UL82_00420, cbol:CGC65_14335, sphq:BWQ93_04790, ret:RHE_PE00073, cbol:CGC65_14325, def:CNY67_02230

Subsystem: Histidine metabolism